Results_151012_ethanol_0.25_iMM904_NADcorrected_1127_FTHFLm_YPEtoh_g_m_n_c (tlawrence3/Tasmanian-Devil): Heme Biosynthesis
Organism: Saccharomyces cerevisiae S288C
4 reactions and 2 genes.
The model file names no subsystems; reactions are grouped by the subsystem or pathway that their identifiers have in BiGG, VMH, KEGG or MetaCyc, so a group may be only a fragment of its pathway.

1. 5 Aminolevulinate mitochondrial transport (R_5AOPtm)
   5 Amino 4 oxopentanoate [cytosol] ⇌ 5 Amino 4 oxopentanoate [mitochondrion]

2. Protoporphyrinogen IX mitochondrial transport (R_PPPG9tm)
   Protoporphyrinogen_IX [cytosol] ⇌ Protoporphyrinogen_IX [mitochondrion]

3. Protoporphyrinogen oxidase  mitochondrial (R_PPPGOm), EC 1.3.3.4
   2 Protoporphyrinogen_IX → 2 Protoporphyrin  (mitochondrion)
   Genes: HEM14 [YER014W]

4. Ferrochelatase  mitochondrial (R_FCLTm), EC 4.99.1.1
   Protoporphyrin → Protoheme  (mitochondrion)
   Genes: HEM15 [YOR176W]